Purine and Pyrimidine Biosynthesis in an organism or community that the file does not name
Subsystem of 793_or_mb1_mdr_rdr_dp_mb2_lib_bz_fix (JorgeAEP/JorgeEspejel_MasterThesis), a genome-scale metabolic model of an organism or community that the file does not name. It holds 24 reactions and 30 genes.
The model file names no subsystems; reactions are grouped by the subsystem or pathway that their identifiers have in BiGG, VMH, KEGG or MetaCyc, so a group may be only a fragment of its pathway.

- L-Aspartate + GTP + IMP => N6-(1,2-Dicarboxyethyl)-AMP + GDP + 2 H+ + Phosphate in the cytosol. Adenylosuccinate synthase (EC 6.3.4.4), encoded by COIDJP_04814.
- N6-(1,2-Dicarboxyethyl)-AMP <=> AMP + Fumarate in the cytosol. Adenylsuccinate lyase (EC 4.3.2.2), encoded by COIDJP_03191.
- (S)-2-[5-Amino-1-(5-phospho-D-ribosyl)imidazole-4-carboxamido]succinate <=> 5-Amino-1-(5-Phospho-D-ribosyl)imidazole-4-carboxamide + Fumarate in the cytosol. Adenylosuccinate lyase (EC 4.3.2.2), encoded by COIDJP_03191.
- 10-Formyltetrahydrofolate + 5-Amino-1-(5-Phospho-D-ribosyl)imidazole-4-carboxamide <=> 5-Formamido-1-(5-phospho-D-ribosyl)imidazole-4-carboxamide + 5,6,7,8-Tetrahydrofolate in the cytosol. Phosphoribosylaminoimidazolecarboxamide formyltransferase (EC 2.1.2.3), encoded by COIDJP_04722.
- H2O + IMP <=> 5-Formamido-1-(5-phospho-D-ribosyl)imidazole-4-carboxamide in the cytosol. IMP cyclohydrolase (EC 2.1.2.3, 3.5.4.10), encoded by COIDJP_04722.
- 10-Formyltetrahydrofolate + N1-(5-Phospho-D-ribosyl)glycinamide <=> N2-Formyl-N1-(5-phospho-D-ribosyl)glycinamide + H+ + 5,6,7,8-Tetrahydrofolate in the cytosol. Phosphoribosylglycinamide formyltransferase (EC 2.1.2.2), encoded by COIDJP_00656.
- ATP + N2-Formyl-N1-(5-phospho-D-ribosyl)glycinamide + L-Glutamine + H2O => ADP + 2-(Formamido)-N1-(5-phospho-D-ribosyl)acetamidine + L-Glutamate + 2 H+ + Phosphate in the cytosol. Phosphoribosylformylglycinamidine synthase (EC 6.3.5.3), encoded by COIDJP_04289.
- ATP + 2-(Formamido)-N1-(5-phospho-D-ribosyl)acetamidine => ADP + 5-amino-1-(5-phospho-D-ribosyl)imidazole + H+ + Phosphate in the cytosol. Phosphoribosylaminoimidazole synthase (EC 6.3.3.1), encoded by COIDJP_00657.
- 5-amino-1-(5-phospho-D-ribosyl)imidazole + ATP + Bicarbonate => 5-phosphoribosyl-5-carboxyaminoimidazole + ADP + H+ + Phosphate in the cytosol. Phosphoribosylaminoimidazole carboxylase (EC 6.3.4.18), encoded by COIDJP_05434.
- 5-amino-1-(5-phospho-D-ribosyl)imidazole-4-carboxylate <=> 5-phosphoribosyl-5-carboxyaminoimidazole in the cytosol. Phosphoribosylaminoimidazole carboxylase (mutase rxn) (EC 5.4.99.18), encoded by COIDJP_05433.
- (S)-Dihydroorotate + Fumarate => Orotate + Succinate in the cytosol. Fumarate dependent DHORD (EC 1.3.98.1), encoded by COIDJP_00827.
- Orotate + 5-Phospho-alpha-D-ribose 1-diphosphate => Orotidine 5'-phosphate + Diphosphate in the cytosol. Orotate phosphoribosyltransferase (EC 2.4.2.10), encoded by COIDJP_05477.
- H+ + Orotidine 5'-phosphate => CO2 + UMP in the cytosol. Orotidine-5'-phosphate decarboxylase (EC 4.1.1.23), encoded by COIDJP_00453.
- L-Aspartate + Carbamoyl phosphate => N-Carbamoyl-L-aspartate + H+ + Phosphate in the cytosol. Aspartate carbamoyltransferase (EC 2.1.3.2), encoded by COIDJP_05709 and COIDJP_05710.
- (S)-Dihydroorotate + H2O <=> N-Carbamoyl-L-aspartate + H+ in the cytosol. Dihydroorotase (EC 3.5.2.3), encoded by COIDJP_00104.
- ATP + L-Glutamine + H2O + UTP => ADP + CTP + L-Glutamate + 2 H+ + Phosphate in the cytosol. CTP synthase (glutamine) (EC 6.3.4.2), encoded by COIDJP_04143.
- (S)-Dihydroorotate + Ubiquinone-8 => Orotate + Ubiquinol-8 in the cytosol. Dihydoorotic acid dehydrogenase (quinone8), encoded by COIDJP_00827.
- ATP + Formate + N1-(5-Phospho-D-ribosyl)glycinamide => ADP + N2-Formyl-N1-(5-phospho-D-ribosyl)glycinamide + H+ + Phosphate in the cytosol. GAR transformylase-T (EC 2.1.2.-), encoded by COIDJP_02225 or COIDJP_04275.
- L-Glutamine + H2O + 5-Phospho-alpha-D-ribose 1-diphosphate => L-Glutamate + Diphosphate + 5-Phospho-beta-D-ribosylamine in the cytosol. Glutamine phosphoribosyldiphosphate amidotransferase (EC 2.4.2.14), encoded by COIDJP_01055 or COIDJP_03852.
- H2O + IMP + Nicotinamide adenine dinucleotide => H+ + Nicotinamide adenine dinucleotide - reduced + Xanthosine 5'-phosphate in the cytosol. IMP dehydrogenase (EC 1.1.1.205), encoded by COIDJP_01386 or COIDJP_04273 or COIDJP_05500 or COIDJP_05831.
- ATP + Ammonium + Xanthosine 5'-phosphate => AMP + GMP + 2 H+ + Diphosphate in the cytosol. GMP synthase (EC 6.3.5.2), encoded by COIDJP_01547.
- ATP + L-Glutamine + H2O + Xanthosine 5'-phosphate => AMP + L-Glutamate + GMP + 2 H+ + Diphosphate in the cytosol. GMP synthase (EC 6.3.5.2), encoded by COIDJP_01547 or COIDJP_04272.
- 5-amino-1-(5-phospho-D-ribosyl)imidazole-4-carboxylate + L-Aspartate + ATP => (S)-2-[5-Amino-1-(5-phospho-D-ribosyl)imidazole-4-carboxamido]succinate + ADP + H+ + Phosphate in the cytosol. Phosphoribosylaminoimidazolesuccinocarboxamide synthase (EC 6.3.2.6), no gene assigned.
- Alpha-D-Ribose 5-phosphate + Uracil <=> H2O + Pseudouridine 5 phosphate in the cytosol. YUMP synthetase, encoded by (COIDJP_01049 and COIDJP_04560) or (COIDJP_00500 and COIDJP_03767 and COIDJP_03915).

Genes: COIDJP_03191, COIDJP_04814, COIDJP_04722, COIDJP_05434, COIDJP_05433, COIDJP_05709, COIDJP_05710, COIDJP_04143, COIDJP_00827, COIDJP_00104, COIDJP_00656, COIDJP_02225, COIDJP_04275, COIDJP_01055, COIDJP_03852, COIDJP_01547, COIDJP_04272, COIDJP_01386, COIDJP_04273, COIDJP_05500, COIDJP_05831, COIDJP_00453, COIDJP_05477, COIDJP_00657, COIDJP_04289, COIDJP_01049, COIDJP_04560, COIDJP_00500, COIDJP_03767, COIDJP_03915